EMBL GEMs Corynebacterium argentoratense DSM 44202: Sulfur metabolism
Organism: Corynebacterium argentoratense DSM 44202
3 reactions and 2 genes.
The model file names no subsystems; reactions are grouped by the subsystem or pathway that their identifiers have in BiGG, VMH, KEGG or MetaCyc, so a group may be only a fragment of its pathway.

1. MSHAMID
   H2O + Bimane conjugated mycothiol (mtb) -> 1D-myo-inositol 2-deoxy-D-glucopyranoside + Acetyl-cystine-bimane  (cytosol)
   Genes: mca

2. Mycothiol synthase (MSHS)
   Acetyl-CoA + Cys-1D-myo-inositol 2-deoxy-D-glucopyranoside -> CoA + Mycothiol (reduced)  (cytosol)
   Genes: mshD

3. PAPSSH, EC 3.6.2.2
   H2O + 3'-Phosphoadenylyl sulfate -> 2 H+ + Adenosine 3',5'-bisphosphate + Sulfate  (cytosol)